One subsystem of AGORA2 Escherichia coli KTE4, a genome-scale metabolic model of Escherichia coli KTE4, version 2.01: 86 reactions and 76 genes.

reaction | equation | compartment | EC | gene rule | PMID
2,3-Cyclic UMP 3-nucleotidohydrolase | 2,3-cyclic UMP(1-) + H2O => 3-UMP(2-) + H+ | cytosol | 3.1.4.16 | WCC_RS00410 | -
2,3-Cyclic CMP 3-nucleotidohydrolase | 2,3-Cyclic CMP + H2O => 3-cmp + H+ | cytosol | 3.1.4.16 | WCC_RS00410 | -
2,3-Cyclic AMP 3-nucleotidohydrolase | 2,3-Cyclic AMP + H2O => 3-AMP(2-) + H+ | cytosol | 3.1.4.16 | WCC_RS00410 | -
2,3-Cyclic GMP 3-nucleotidohydrolase | 2,3-Cyclic GMP + H2O => 3-GMP + H+ | cytosol | 3.1.4.16 | WCC_RS00410 | -
Adenylate Kinase | AMP + ATP <=> 2 ADP | cytosol | 2.7.4.3 | 1169325.3.790_17.peg | -
Adentylate Kinase (GTP) | AMP + GTP <=> ADP + GDP | cytosol | 2.7.4.10, 2.7.4.4 | 1169325.3.790_17.peg | -
Adenylate Cyclase | ATP => 3,5-cyclic AMP(1-) + Diphosphate | cytosol | 4.6.1.1 | (WCC_RS03055 or WP_000281691.1 or WCC_RS06705) or (WCC_RS03055 or WP_000281691.1 or WCC_RS06705) | -
3, 5-Cyclic-Nucleotide Phosphodiesterase | 3,5-cyclic AMP(1-) + H2O => AMP + H+ | cytosol | 3.1.4.17, 3.1.4.53 | WCC_RS06820 | -
ADPribose Diphosphatase | ADPribose + H2O => AMP + 2 H+ + alpha-D-Ribose 5-phosphate | cytosol | 3.6.1.13 | WCC_RS06810 or WP_000917117.1 | -
AMP nucleosidase | AMP + H2O => Adenine + alpha-D-Ribose 5-phosphate | cytosol | 3.2.2.4 | WP_001060231.1 or WCC_RS12655 | -
adenine deaminase | Adenine + H2O + H+ => Hypoxanthine + Ammonium | cytosol | 3.5.4.2 | WCC_RS03690 or WP_001065732.1 | -
hypoxanthine dehydrogenase | H2O + Hypoxanthine + NAD+ => H+ + NADH + Xanthine | cytosol | 1.17.1.4 | WCC_RS08315 or WCC_RS08310 or WCC_RS08305 | -
Purine-Nucleoside Phosphorylase (Xanthosine) | phosphate + xanthosine <=> alpha-D-Ribose 1-phosphate + Xanthine | cytosol | 2.4.2.-, 2.4.2.1 | WCC_RS22235 or WCC_RS10455 or (WP_000224879.1 or WP_000283878.1) | -
Purine-Nucleoside Phosphorylase (Adenosine) | Adenosine + phosphate <=> Adenine + alpha-D-Ribose 1-phosphate | cytosol | 2.4.2.1 | WCC_RS22235 or WCC_RS10455 or (WP_000224879.1 or WP_000283878.1) | -
Ap4A hydrolase | P(1),P(4)-bis(5-adenosyl) tetraphosphate(4-) + H2O => 2 ADP + 2 H+ | cytosol | 3.6.1.41 | WCC_RS21895 | -
3, 5-Bisphosphate Nucleotidase | H2O + adenosine 3,5-bismonophosphate(4-) => AMP + phosphate | cytosol | 3.1.3.7, 3.1.3.97 | WCC_RS00405 | -
3,5-Cyclic-nucleotide 5-nucleotidohydrolase | 3,5-Cyclic nucleotide + H2O <=> Nucleoside 5-phosphate | cytosol | - | WCC_RS06820 | -
ATPcytidine 5-Phosphotransferase | ATP + Cytidine => ADP + CMP + H+ | cytosol | 2.7.1.213, 2.7.1.48 | WCC_RS12165 or WP_001295424.1 or (WP_000808350.1 or WCC_RS08680) | -
cytidine kinase (GTP) | Cytidine + GTP => CMP + GDP + H+ | cytosol | 2.7.1.213, 2.7.1.48 | WCC_RS12165 or WP_001295424.1 or (WCC_RS08680 or WP_000808350.1) | -
Cytidylate Kinase (CMP) | ATP + CMP <=> ADP + CDP | cytosol | 2.7.4.14, 2.7.4.25 | WCC_RS17765 or WP_000125016.1 | -
adenylate kinase (CTP) | AMP + CTP <=> ADP + CDP | cytosol | - | 1169325.3.790_17.peg | -
Nucleoside-Diphosphate Kinase (ATP:CDP) | ATP + CDP <=> ADP + CTP | cytosol | 2.7.4.6 | WCC_RS09980 or WP_000963841.1 | -
dCTP deaminase | CTP + H2O + H+ => Ammonium + UTP | cytosol | 3.5.4.13 | WCC_RS12170 or WP_001234777.1 | -
CTP Synthase (NH3) | ATP + Ammonium + UTP => ADP + CTP + 2 H+ + phosphate | cytosol | 6.3.4.2 | WCC_RS08795 or (WP_000207671.1 or WCC_RS06190) | -
ribonucleoside-triphosphate reductase (CTP) | CTP + Reduced thioredoxin => dCTP + H2O + Oxidized thioredoxin | cytosol | 1.17.4.2 | WCC_RS00310 | -
adenylate kinase (dCTP) | AMP + dCTP <=> ADP + dCDP | cytosol | - | 1169325.3.790_17.peg | -
Cytidylate Kinase (dCMP) | ATP + dCMP <=> ADP + dCDP | cytosol | 2.7.4.13, 2.7.4.14, 2.7.4.25 | WP_000125016.1 or WCC_RS17765 | -
Nucleoside-Diphosphate Kinase (ATP:dCDP) | ATP + dCDP <=> ADP + dCTP | cytosol | 2.7.4.6 | WCC_RS09980 or WP_000963841.1 | -
dCTP deaminase | dCTP + H2O + H+ => dUTP + Ammonium | cytosol | 3.5.4.13 | WP_001234777.1 or WCC_RS12170 | -
adenylate kinase (dUTP) | AMP + dUTP <=> ADP + dUDP | cytosol | - | 1169325.3.790_17.peg | -
Nucleoside-Diphosphate Kinase (ATP:dUDP) | ATP + dUDP <=> ADP + dUTP | cytosol | 2.7.4.6 | WCC_RS09980 or WP_000963841.1 | -
ATP:dUMP Phosphotransferase | ATP + dUMP <=> ADP + dUDP | cytosol | 3.2.1.18 | WCC_RS03825 or WCC_RS01355 or WP_001295237.1 | -
UTPcytidine 5-phosphotransferase | Cytidine + UTP => CMP + H+ + UDP | cytosol | 2.7.1.48 | WCC_RS12165 or WP_001295424.1 or (WCC_RS08680 or WP_000808350.1) | -
Nucleoside-Diphosphate Kinase (ATP:UDP) | ATP + UDP <=> ADP + UTP | cytosol | 2.7.4.6 | 1169325.3.2895_16.peg | -
ribonucleoside-triphosphate reductase (UTP) | Reduced thioredoxin + UTP => dUTP + H2O + Oxidized thioredoxin | cytosol | 1.17.4.2 | WCC_RS00310 | -
Uridine triphosphate:AMP phosphotransferase | AMP + UTP <=> ADP + UDP | cytosol | 2.7.4.10 | 1169325.3.790_17.peg | -
Ribonucleoside-Diphosphate Reductase (CDP) | CDP + Reduced thioredoxin => dCDP + H2O + Oxidized thioredoxin | cytosol | 1.17.4.1 | WCC_RS11345 or (WCC_RS09375 and WCC_RS09370 and WCC_RS09380) or WCC_RS11350 | -
Deoxyguanylate Kinase (dGMP:ATP) | ATP + dGMP <=> ADP + dGDP | cytosol | 2.7.4.12, 2.7.4.13, 2.7.4.8 | (WP_001295237.1 or WCC_RS01355 or WCC_RS03825) or (WCC_RS03825 or WCC_RS01355 or WP_001295237.1) | -
adenylate kinase (dGTP) | AMP + dGTP <=> ADP + dGDP | cytosol | - | 1169325.3.790_17.peg | -
Nucleoside-Diphosphate Kinase (ATP:dGDP) | ATP + dGDP <=> ADP + dGTP | cytosol | 2.7.4.6 | WCC_RS09980 or WP_000963841.1 | -
Nucleoside triphosphate tripolyhydrolase | dGTP + H2O => Deoxyguanosine + triphosphate(5-) | cytosol | 3.1.5.1 | WP_000057086.1 | -
adenylate kinase (Inorganic triphosphate) | AMP + triphosphate(5-) <=> ADP + Diphosphate | cytosol | 2.7.4.3 | WP_001331495.1 or WCC_RS19880 | -
Deoxyuridine Kinase (ATP:Deoxyuridine) | ATP + Deoxyuridine => ADP + dUMP + H+ | cytosol | 2.7.1.145, 2.7.1.21 | (WP_000068076.1 or WCC_RS16025) or WP_001173653.1 | -
Thymidylate Synthase | dUMP + 5,10-Methylenetetrahydrofolate => 7,8-Dihydrofolate + dTMP | cytosol | 2.1.1.45 | 1169325.3.3216_20.peg | -
DTMP Kinase | ATP + dTMP => ADP + dTDP | cytosol | 2.7.4.12, 2.7.4.13, 2.7.4.9 | WCC_RS16940 or WP_001257012.1 | -
adenylate kinase (dTTP) | AMP + dTTP <=> ADP + dTDP | cytosol | - | 1169325.3.790_17.peg | -
Nucleoside-Diphosphate Kinase (ATP:dTDP) | ATP + dTDP <=> ADP + dTTP | cytosol | 2.7.4.6 | WCC_RS09980 or WP_000963841.1 | -
Deoxyuridine Phosphorylase | Deoxyuridine + phosphate <=> 2-Deoxy-D-ribose 1-phosphate + uracil | cytosol | 2.4.2.1, 2.4.2.2, 2.4.2.3, 2.4.2.4 | WCC_RS22235 or (WP_000224879.1 or WP_000283878.1) | -
guanosine-5-triphosphate,3-diphosphate diphosphatase | Guanosine 3-diphosphate 5-triphosphate + H2O => H+ + phosphate + Guanosine 3,5-bis(diphosphate) | cytosol | 3.6.1.40 | WP_001314257.1 or WCC_RS03190 | -
guanosine-3,5-bis(diphosphate) 3-diphosphatase | H2O + Guanosine 3,5-bis(diphosphate) => GDP + Diphosphate | cytosol | 3.1.7.2 | WCC_RS08775 or WCC_RS03815 | -
Inosine hydrolase | H2O + Inosine => Hypoxanthine + D-ribose | cytosol | 3.2.2.8 | WCC_RS11710 or WCC_RS22005 | -
Nucleoside-Diphosphate Kinase (ATP:GDP) | ATP + GDP <=> ADP + GTP | cytosol | 2.7.4.6 | WCC_RS09980 or WP_000963841.1 | -
Nucleoside-Diphosphate Kinase (ATP:DIDP) | ATP + dIDP <=> ADP + dITP(4-) | cytosol | 2.7.4.6 | WP_000963841.1 | -
ATP:nucleoside-phosphate phosphotransferase | ATP + Nucleoside phosphate <=> ADP + Nucleoside diphosphate | cytosol | - | WP_001295237.1 or WCC_RS01355 or WCC_RS03825 | -
5-Nucleotidase (dAMP) | dAMP(2-) + H2O => 2-deoxyadenosine + phosphate | cytosol | 3.1.3.5, 3.1.3.89 | WCC_RS19850 or WCC_RS02310 or WCC_RS02300 or WCC_RS02315 | -
Deoxyadenosine Deaminase | 2-deoxyadenosine + H2O + H+ => Deoxyinosine + Ammonium | cytosol | 3.5.4.4 | WCC_RS14385 or WP_000567511.1 | -
5-Nucleotidase (AMP) | AMP + H2O => Adenosine + phosphate | cytosol | 3.1.3.5 | WCC_RS02310 or WCC_RS19850 or WCC_RS02315 or WCC_RS02300 | -
Adenosine Kinase | Adenosine + ATP => ADP + AMP + H+ | cytosol | 2.7.1.20, 2.7.1.74 | WCC_RS21640 or WP_001269535.1 | -
5-Nucleotidase (dGMP) | dGMP + H2O => Deoxyguanosine + phosphate | cytosol | 3.1.3.5, 3.1.3.89 | WCC_RS02315 or WCC_RS02300 or WCC_RS02310 or WCC_RS19850 | -
3, 5-Cyclic-Nucleotide Phosphodiesterase | 3,5-cyclic GMP(1-) + H2O => GMP + H+ | cytosol | 3.1.4.17, 3.1.4.35 | WCC_RS06820 | -
Guanylate Kinase (GMP:ATP) | ATP + GMP <=> ADP + GDP | cytosol | 2.7.4.8 | (WP_001295237.1 or WCC_RS01355 or WCC_RS03825) or (WP_001295237.1 or WCC_RS01355 or WCC_RS03825) | -
guanylate kinase (GMPdATP) | dATP + GMP <=> dADP + GDP | cytosol | 2.7.4.8 | WCC_RS01355 or WCC_RS03825 or WP_001295237.1 | -
adenylate kinase (dATP) | AMP + dATP <=> ADP + dADP | cytosol | - | 1169325.3.790_17.peg | -
Nucleoside-Diphosphate Kinase (ATP:dADP) | ATP + dADP <=> ADP + dATP | cytosol | 2.7.4.6 | WCC_RS09980 or WP_000963841.1 | -
ATP:AMP Phosphotransferase Ec:2.7.4.11 | ATP + dAMP(2-) <=> ADP + dADP | cytosol | 2.7.4.11 | WP_001331495.1 or WCC_RS19880 | -
GMP Reductase | GMP + 2 H+ + NADPH => IMP + NADP+ + Ammonium | cytosol | 1.7.1.7 | 1169325.3.418.peg | -
Adenylosuccinate Synthase | L-aspartate + GTP + IMP => N6-(1,2-Dicarboxyethyl)-AMP + GDP + 2 H+ + phosphate | cytosol | 6.3.4.4 | 1169325.3.4864.peg | -
IMP Dehydrogenase | H2O + IMP + NAD+ => H+ + NADH + Xanthosine 5-phosphate | cytosol | 1.1.1.205 | 1169325.3.2881_19.peg | -
GMP Synthase | ATP + L-glutamine + H2O + Xanthosine 5-phosphate => AMP + L-glutamate + GMP + 2 H+ + Diphosphate | cytosol | 6.3.5.2 | 1169325.3.2882_17.peg | -
5-Nucleotidase (GMP) | GMP + H2O => Guanosine + phosphate | cytosol | 3.1.3.5 | WCC_RS02310 or WCC_RS19850 or WCC_RS02315 or WCC_RS02300 | -
Guanosine ribohydrolase | Guanosine + H2O => Guanine + D-ribose | cytosol | 3.2.2.1 | WCC_RS11710 or WCC_RS22005 | -
guanosine kinase | ATP + Guanosine => ADP + GMP + H+ | cytosol | 2.7.1.73 | WCC_RS19865 | -
Guanosine Aminohydrolase | Guanosine + H2O + H+ <=> Ammonium + xanthosine | cytosol | 3.5.4.15 | WCC_RS12380 | -
Xanthosine hydrolase | H2O + xanthosine => D-ribose + Xanthine | cytosol | 3.2.2.8 | WCC_RS11710 or WCC_RS22005 | -
5-Nucleotidase (XMP) | H2O + Xanthosine 5-phosphate => phosphate + xanthosine | cytosol | 3.1.3.5 | WCC_RS02300 or WCC_RS02315 or WCC_RS19850 or WCC_RS02310 | -
Ribonucleoside-Diphosphate Reductase (ADP) | ADP + Reduced thioredoxin => dADP + H2O + Oxidized thioredoxin | cytosol | 1.17.4.1 | WCC_RS11345 or (WCC_RS09380 and WCC_RS09370 and WCC_RS09375) or WCC_RS11350 | -
Ribonucleoside-Diphosphate Reductase (GDP) | GDP + Reduced thioredoxin => dGDP + H2O + Oxidized thioredoxin | cytosol | 1.17.4.1 | WCC_RS11345 or (WCC_RS09375 and WCC_RS09380 and WCC_RS09370) or WCC_RS11350 | -
Ribonucleoside-Diphosphate Reductase (UDP) | Reduced thioredoxin + UDP => dUDP + H2O + Oxidized thioredoxin | cytosol | 1.17.4.1 | WCC_RS11345 or (WCC_RS09375 and WCC_RS09370 and WCC_RS09380) or WCC_RS11350 | -
ribonucleoside-triphosphate reductase (ATP) | ATP + Reduced thioredoxin => dATP + H2O + Oxidized thioredoxin | cytosol | 1.17.4.2 | WCC_RS00310 | -
ribonucleoside-triphosphate reductase (GTP) | GTP + Reduced thioredoxin => dGTP + H2O + Oxidized thioredoxin | cytosol | 1.17.4.2 | WCC_RS00310 | -
Sulfate Adenylyltransferase | ATP + H+ + sulfate => 5-adenylyl sulfate(2-) + Diphosphate | cytosol | 2.7.7.4 | 1169325.3.3108_9.peg or 1169325.3.3109_10.peg | -
Adenylyl-Sulfate Kinase | 5-adenylyl sulfate(2-) + ATP => ADP + H+ + Phosphoadenosine phosphosulfate | cytosol | 2.7.1.25 | 1169325.3.3107.peg | -
Thymidine Kinase (ATP:Thymidine) | ATP + Thymidine => ADP + dTMP + H+ | cytosol | 2.7.1.145, 2.7.1.21 | (WP_000068076.1 or WCC_RS16025) or WP_001173653.1 | -
UMP Kinase | ATP + UMP <=> ADP + UDP | cytosol | 2.7.4.14, 2.7.4.22, 2.7.4.4 | (WCC_RS19880 or WP_001331495.1) or (WCC_RS03825 or WCC_RS01355 or WP_001295237.1) | -
ITPcytidine 5-phosphotransferase | Cytidine + ITP(3-) => CMP + H+ + IDP(3-) | cytosol | 2.7.4.14 | (WP_000125016.1 or WCC_RS17765) or (WCC_RS08680 or WP_000808350.1) | -
Nucleoside-Diphosphate Kinase (ATP:IDP) | ATP + IDP(3-) <=> ADP + ITP(3-) | cytosol | 2.7.4.6 | WCC_RS09980 or WP_000963841.1 | -

Subsystem: Nucleotide interconversion